Probable phospholipid-transporting ATPase IH (gene ATP11A, UniProt P98196, HMDBP01132, locus 13q34); also called ATPase IS, ATPase class VI type 11A (part 21 of 22)

Organism: Homo sapiens

Associated metabolites
PA(5-iso PGF2VI/i-21:0); PA(5-iso PGF2VI/i-22:0); PA(5-iso PGF2VI/i-24:0); PA(5-iso PGF2VI/P-16:0); PA(6 keto-PGF1alpha/10:0); PA(6 keto-PGF1alpha/12:0); PA(6 keto-PGF1alpha/13:0); PA(6 keto-PGF1alpha/14:0); PA(6 keto-PGF1alpha/14:1(9Z)); PA(6 keto-PGF1alpha/15:0); PA(6 keto-PGF1alpha/16:0); PA(6 keto-PGF1alpha/16:1(9Z)); PA(6 keto-PGF1alpha/17:0); PA(6 keto-PGF1alpha/18:0); PA(6 keto-PGF1alpha/18:1(11Z)); PA(6 keto-PGF1alpha/18:1(9Z)); PA(6 keto-PGF1alpha/18:2(9Z,11Z)); PA(6 keto-PGF1alpha/18:2(9Z,12Z)); PA(6 keto-PGF1alpha/18:3(6Z,9Z,12Z)); PA(6 keto-PGF1alpha/18:3(9Z,12Z,15Z)); PA(6 keto-PGF1alpha/18:4(6Z,9Z,12Z,15Z)); PA(6 keto-PGF1alpha/19:0); PA(6 keto-PGF1alpha/19:2(10Z,13Z)); PA(6 keto-PGF1alpha/20:0); PA(6 keto-PGF1alpha/20:1(11Z)); PA(6 keto-PGF1alpha/20:2(11Z,14Z)); PA(6 keto-PGF1alpha/20:3(5Z,8Z,11Z)); PA(6 keto-PGF1alpha/20:3(8Z,11Z,14Z)); PA(6 keto-PGF1alpha/20:4(5Z,8Z,11Z,14Z)); PA(6 keto-PGF1alpha/20:4(8Z,11Z,14Z,17Z)); PA(6 keto-PGF1alpha/20:5(5Z,8Z,11Z,14Z,17Z)); PA(6 keto-PGF1alpha/21:0); PA(6 keto-PGF1alpha/22:0); PA(6 keto-PGF1alpha/22:1(13Z)); PA(6 keto-PGF1alpha/22:2(13Z,16Z)); PA(6 keto-PGF1alpha/22:4(7Z,10Z,13Z,16Z)); PA(6 keto-PGF1alpha/22:5(4Z,7Z,10Z,13Z,16Z)); PA(6 keto-PGF1alpha/22:5(7Z,10Z,13Z,16Z,19Z)); PA(6 keto-PGF1alpha/22:6(4Z,7Z,10Z,13Z,16Z,19Z)); PA(6 keto-PGF1alpha/24:0); PA(6 keto-PGF1alpha/24:1(15Z)); PA(6 keto-PGF1alpha/2:0); PA(6 keto-PGF1alpha/8:0); PA(6 keto-PGF1alpha/a-13:0); PA(6 keto-PGF1alpha/a-15:0); PA(6 keto-PGF1alpha/a-17:0); PA(6 keto-PGF1alpha/a-21:0); PA(6 keto-PGF1alpha/a-25:0); PA(6 keto-PGF1alpha/i-12:0); PA(6 keto-PGF1alpha/i-13:0); PA(6 keto-PGF1alpha/i-14:0); PA(6 keto-PGF1alpha/i-15:0); PA(6 keto-PGF1alpha/i-16:0); PA(6 keto-PGF1alpha/i-17:0); PA(6 keto-PGF1alpha/i-18:0); PA(6 keto-PGF1alpha/i-19:0); PA(6 keto-PGF1alpha/i-20:0); PA(6 keto-PGF1alpha/i-21:0); PA(6 keto-PGF1alpha/i-22:0); PA(6 keto-PGF1alpha/i-24:0); PA(6 keto-PGF1alpha/P-16:0); PA(8:0/10:0); PA(8:0/12:0); PA(8:0/13:0); PA(8:0/14:0); PA(8:0/15:0); PA(8:0/16:0); PA(8:0/17:0); PA(8:0/18:0); PA(8:0/18:1(12Z)-2OH(9,10)); PA(8:0/18:1(12Z)-O(9S,10R)); PA(8:0/18:1(9Z)-O(12,13)); PA(8:0/18:2(10E,12Z)+=O(9)); PA(8:0/18:2(9Z,11E)+=O(13)); PA(8:0/18:3(10,12,15)-OH(9)); PA(8:0/18:3(9,11,15)-OH(13)); PA(8:0/19:0); PA(8:0/20:0); PA(8:0/20:3(5Z,11Z,14Z)-O(8,9)); PA(8:0/20:3(5Z,8Z,11Z)-O(14R,15S)); PA(8:0/20:3(5Z,8Z,14Z)-O(11S,12R)); PA(8:0/20:3(6,8,11)-OH(5)); PA(8:0/20:3(8Z,11Z,14Z)-2OH(5,6)); PA(8:0/20:3(8Z,11Z,14Z)-O(5,6)); PA(8:0/20:4(5E,8Z,12Z,14Z)-OH(11R)); PA(8:0/20:4(5Z,7E,11Z,14Z)-OH(9)); PA(8:0/20:4(5Z,8Z,10E,14Z)-OH(12S)); PA(8:0/20:4(5Z,8Z,11Z,13E)+=O(15)); PA(8:0/20:4(5Z,8Z,11Z,13E)-OH(15S)); PA(8:0/20:4(5Z,8Z,11Z,14Z)-OH(16R)); PA(8:0/20:4(5Z,8Z,11Z,14Z)-OH(17)); PA(8:0/20:4(5Z,8Z,11Z,14Z)-OH(18R)); PA(8:0/20:4(5Z,8Z,11Z,14Z)-OH(19S)); PA(8:0/20:4(5Z,8Z,11Z,14Z)-OH(20)); PA(8:0/20:4(6E,8Z,11Z,13E)-2OH(5S,15S)); PA(8:0/20:4(6E,8Z,11Z,14Z)+=O(5)); PA(8:0/20:4(6E,8Z,11Z,14Z)-OH(5S)); PA(8:0/20:4(6Z,8E,10E,14Z)-2OH(5S,12R)); PA(8:0/20:4(7E,9E,11Z,13E)-3OH(5S,6R,15S)); PA(8:0/20:4(8Z,11Z,14Z,17Z)-2OH(5S,6R)); PA(8:0/20:5(5Z,8Z,10E,14Z,17Z)-OH(12)); PA(8:0/20:5(5Z,8Z,11Z,14Z,16E)-OH(18)); PA(8:0/20:5(5Z,8Z,11Z,14Z,16E)-OH(18R)); PA(8:0/20:5(6E,8Z,11Z,14Z,17Z)-OH(5)); PA(8:0/20:5(7Z,9Z,11E,13E,17Z)-3OH(5,6,15)); PA(8:0/21:0); PA(8:0/22:0); PA(8:0/22:5(4Z,7Z,10Z,13Z,19Z)-O(16,17)); PA(8:0/22:6(4Z,7Z,10Z,12E,16Z,19Z)-OH(14)); PA(8:0/22:6(4Z,7Z,10Z,13E,15E,19Z)-OH(17)); PA(8:0/22:6(4Z,7Z,11E,13Z,15E,19Z)-2OH(10S,17)); PA(8:0/22:6(4Z,8Z,10Z,13Z,16Z,19Z)-OH(7)); PA(8:0/22:6(5Z,7Z,10Z,13Z,16Z,19Z)-OH(4)); PA(8:0/22:6(5Z,8E,10Z,13Z,15E,19Z)-2OH(7S, 17S)); PA(8:0/5-iso PGF2VI); PA(8:0/6 keto-PGF1alpha); PA(8:0/8:0); PA(8:0/a-13:0); PA(8:0/a-15:0); PA(8:0/a-17:0); PA(8:0/a-21:0); PA(8:0/a-25:0); PA(8:0/i-12:0); PA(8:0/i-13:0); PA(8:0/i-14:0); PA(8:0/i-15:0); PA(8:0/i-16:0); PA(8:0/i-17:0); PA(8:0/i-18:0); PA(8:0/i-19:0); PA(8:0/i-20:0); PA(8:0/i-21:0); PA(8:0/i-22:0); PA(8:0/i-24:0); PA(8:0/LTE4); PA(8:0/PGD1); PA(8:0/PGD2); PA(8:0/PGE1); PA(8:0/PGE2); PA(8:0/PGF1alpha); PA(8:0/PGF2alpha); PA(8:0/PGJ2); PA(8:0/TXB2); PA(a-13:0/18:1(12Z)-2OH(9,10)); PA(a-13:0/18:1(12Z)-O(9S,10R)); PA(a-13:0/18:1(9Z)-O(12,13)); PA(a-13:0/18:2(10E,12Z)+=O(9)); PA(a-13:0/18:2(9Z,11E)+=O(13)); PA(a-13:0/18:2(9Z,11Z)); PA(a-13:0/18:3(10,12,15)-OH(9)); PA(a-13:0/18:3(9,11,15)-OH(13)); PA(a-13:0/20:3(5Z,11Z,14Z)-O(8,9)); PA(a-13:0/20:3(5Z,8Z,11Z)-O(14R,15S)); PA(a-13:0/20:3(5Z,8Z,14Z)-O(11S,12R)); PA(a-13:0/20:3(6,8,11)-OH(5)); PA(a-13:0/20:3(8Z,11Z,14Z)-2OH(5,6)); PA(a-13:0/20:3(8Z,11Z,14Z)-O(5,6)); PA(a-13:0/20:4(5E,8Z,12Z,14Z)-OH(11R)); PA(a-13:0/20:4(5Z,7E,11Z,14Z)-OH(9)); PA(a-13:0/20:4(5Z,8Z,10E,14Z)-OH(12S)); PA(a-13:0/20:4(5Z,8Z,11Z,13E)+=O(15)); PA(a-13:0/20:4(5Z,8Z,11Z,13E)-OH(15S)); PA(a-13:0/20:4(5Z,8Z,11Z,14Z)-OH(16R)); PA(a-13:0/20:4(5Z,8Z,11Z,14Z)-OH(17)); PA(a-13:0/20:4(5Z,8Z,11Z,14Z)-OH(18R)); PA(a-13:0/20:4(5Z,8Z,11Z,14Z)-OH(19S)); PA(a-13:0/20:4(5Z,8Z,11Z,14Z)-OH(20)); PA(a-13:0/20:4(6E,8Z,11Z,13E)-2OH(5S,15S)); PA(a-13:0/20:4(6E,8Z,11Z,14Z)+=O(5)); PA(a-13:0/20:4(6E,8Z,11Z,14Z)-OH(5S)); PA(a-13:0/20:4(6Z,8E,10E,14Z)-2OH(5S,12R)); PA(a-13:0/20:4(7E,9E,11Z,13E)-3OH(5S,6R,15S)); PA(a-13:0/20:4(8Z,11Z,14Z,17Z)-2OH(5S,6R)); PA(a-13:0/20:5(5Z,8Z,10E,14Z,17Z)-OH(12)); PA(a-13:0/20:5(5Z,8Z,11Z,14Z,16E)-OH(18)); PA(a-13:0/20:5(5Z,8Z,11Z,14Z,16E)-OH(18R)); PA(a-13:0/20:5(6E,8Z,11Z,14Z,17Z)-OH(5)); PA(a-13:0/20:5(7Z,9Z,11E,13E,17Z)-3OH(5,6,15)); PA(a-13:0/22:5(4Z,7Z,10Z,13Z,19Z)-O(16,17)); PA(a-13:0/22:6(4Z,7Z,10Z,12E,16Z,19Z)-OH(14)); PA(a-13:0/22:6(4Z,7Z,10Z,13E,15E,19Z)-OH(17)); PA(a-13:0/22:6(4Z,7Z,11E,13Z,15E,19Z)-2OH(10S,17)); PA(a-13:0/22:6(4Z,8Z,10Z,13Z,16Z,19Z)-OH(7)); PA(a-13:0/22:6(5Z,7Z,10Z,13Z,16Z,19Z)-OH(4)); PA(a-13:0/22:6(5Z,8E,10Z,13Z,15E,19Z)-2OH(7S, 17S)); PA(a-13:0/5-iso PGF2VI); PA(a-13:0/6 keto-PGF1alpha); PA(a-13:0/a-13:0); PA(a-13:0/a-15:0); PA(a-13:0/a-17:0); PA(a-13:0/a-21:0); PA(a-13:0/a-25:0); PA(a-13:0/i-12:0); PA(a-13:0/i-13:0); PA(a-13:0/i-14:0); PA(a-13:0/i-15:0); PA(a-13:0/i-16:0); PA(a-13:0/i-17:0); PA(a-13:0/i-18:0); PA(a-13:0/i-19:0); PA(a-13:0/i-20:0); PA(a-13:0/i-21:0); PA(a-13:0/i-22:0); PA(a-13:0/i-24:0); PA(a-13:0/LTE4); PA(a-13:0/PGD1); PA(a-13:0/PGD2); PA(a-13:0/PGE1); PA(a-13:0/PGE2); PA(a-13:0/PGF1alpha); PA(a-13:0/PGF2alpha); PA(a-13:0/PGJ2); PA(a-13:0/TXB2); PA(a-15:0/18:1(12Z)-2OH(9,10)); PA(a-15:0/18:1(12Z)-O(9S,10R)); PA(a-15:0/18:1(9Z)-O(12,13)); PA(a-15:0/18:2(10E,12Z)+=O(9)); PA(a-15:0/18:2(9Z,11E)+=O(13)); PA(a-15:0/18:3(10,12,15)-OH(9)); PA(a-15:0/18:3(9,11,15)-OH(13)); PA(a-15:0/20:3(5Z,11Z,14Z)-O(8,9)); PA(a-15:0/20:3(5Z,8Z,11Z)-O(14R,15S)); PA(a-15:0/20:3(5Z,8Z,14Z)-O(11S,12R)); PA(a-15:0/20:3(6,8,11)-OH(5)); PA(a-15:0/20:3(8Z,11Z,14Z)-2OH(5,6)); PA(a-15:0/20:3(8Z,11Z,14Z)-O(5,6)); PA(a-15:0/20:4(5E,8Z,12Z,14Z)-OH(11R)); PA(a-15:0/20:4(5Z,7E,11Z,14Z)-OH(9)); PA(a-15:0/20:4(5Z,8Z,10E,14Z)-OH(12S)); PA(a-15:0/20:4(5Z,8Z,11Z,13E)+=O(15)); PA(a-15:0/20:4(5Z,8Z,11Z,13E)-OH(15S)); PA(a-15:0/20:4(5Z,8Z,11Z,14Z)-OH(16R)); PA(a-15:0/20:4(5Z,8Z,11Z,14Z)-OH(17)); PA(a-15:0/20:4(5Z,8Z,11Z,14Z)-OH(18R)); PA(a-15:0/20:4(5Z,8Z,11Z,14Z)-OH(19S)); PA(a-15:0/20:4(5Z,8Z,11Z,14Z)-OH(20)); PA(a-15:0/20:4(6E,8Z,11Z,13E)-2OH(5S,15S)); PA(a-15:0/20:4(6E,8Z,11Z,14Z)+=O(5)); PA(a-15:0/20:4(6E,8Z,11Z,14Z)-OH(5S)); PA(a-15:0/20:4(6Z,8E,10E,14Z)-2OH(5S,12R)); PA(a-15:0/20:4(7E,9E,11Z,13E)-3OH(5S,6R,15S)); PA(a-15:0/20:4(8Z,11Z,14Z,17Z)-2OH(5S,6R)); PA(a-15:0/20:5(5Z,8Z,10E,14Z,17Z)-OH(12)); PA(a-15:0/20:5(5Z,8Z,11Z,14Z,16E)-OH(18)); PA(a-15:0/20:5(5Z,8Z,11Z,14Z,16E)-OH(18R)); PA(a-15:0/20:5(6E,8Z,11Z,14Z,17Z)-OH(5)); PA(a-15:0/20:5(7Z,9Z,11E,13E,17Z)-3OH(5,6,15)); PA(a-15:0/22:5(4Z,7Z,10Z,13Z,19Z)-O(16,17)); PA(a-15:0/22:6(4Z,7Z,10Z,12E,16Z,19Z)-OH(14)); PA(a-15:0/22:6(4Z,7Z,10Z,13E,15E,19Z)-OH(17)); PA(a-15:0/22:6(4Z,7Z,11E,13Z,15E,19Z)-2OH(10S,17)); PA(a-15:0/22:6(4Z,8Z,10Z,13Z,16Z,19Z)-OH(7)); PA(a-15:0/22:6(5Z,7Z,10Z,13Z,16Z,19Z)-OH(4)); PA(a-15:0/22:6(5Z,8E,10Z,13Z,15E,19Z)-2OH(7S, 17S)); PA(a-15:0/5-iso PGF2VI); PA(a-15:0/6 keto-PGF1alpha); PA(a-15:0/LTE4); PA(a-15:0/PGD1); PA(a-15:0/PGD2); PA(a-15:0/PGE1); PA(a-15:0/PGE2); PA(a-15:0/PGF1alpha); PA(a-15:0/PGF2alpha); PA(a-15:0/PGJ2); PA(a-15:0/TXB2); PA(a-17:0/18:1(12Z)-2OH(9,10)); PA(a-17:0/18:1(12Z)-O(9S,10R)); PA(a-17:0/18:1(9Z)-O(12,13)); PA(a-17:0/18:2(10E,12Z)+=O(9)); PA(a-17:0/18:2(9Z,11E)+=O(13)); PA(a-17:0/18:3(10,12,15)-OH(9)); PA(a-17:0/18:3(9,11,15)-OH(13)); PA(a-17:0/20:3(5Z,11Z,14Z)-O(8,9)); PA(a-17:0/20:3(5Z,8Z,11Z)-O(14R,15S)); PA(a-17:0/20:3(5Z,8Z,14Z)-O(11S,12R)); PA(a-17:0/20:3(6,8,11)-OH(5)); PA(a-17:0/20:3(8Z,11Z,14Z)-2OH(5,6)); PA(a-17:0/20:3(8Z,11Z,14Z)-O(5,6)); PA(a-17:0/20:4(5E,8Z,12Z,14Z)-OH(11R)); PA(a-17:0/20:4(5Z,7E,11Z,14Z)-OH(9)); PA(a-17:0/20:4(5Z,8Z,10E,14Z)-OH(12S)); PA(a-17:0/20:4(5Z,8Z,11Z,13E)+=O(15)); PA(a-17:0/20:4(5Z,8Z,11Z,13E)-OH(15S)); PA(a-17:0/20:4(5Z,8Z,11Z,14Z)-OH(16R)); PA(a-17:0/20:4(5Z,8Z,11Z,14Z)-OH(17)); PA(a-17:0/20:4(5Z,8Z,11Z,14Z)-OH(18R)); PA(a-17:0/20:4(5Z,8Z,11Z,14Z)-OH(19S)); PA(a-17:0/20:4(5Z,8Z,11Z,14Z)-OH(20)); PA(a-17:0/20:4(6E,8Z,11Z,13E)-2OH(5S,15S)); PA(a-17:0/20:4(6E,8Z,11Z,14Z)+=O(5)); PA(a-17:0/20:4(6E,8Z,11Z,14Z)-OH(5S)); PA(a-17:0/20:4(6Z,8E,10E,14Z)-2OH(5S,12R)); PA(a-17:0/20:4(7E,9E,11Z,13E)-3OH(5S,6R,15S)); PA(a-17:0/20:4(8Z,11Z,14Z,17Z)-2OH(5S,6R)); PA(a-17:0/20:5(5Z,8Z,10E,14Z,17Z)-OH(12)); PA(a-17:0/20:5(5Z,8Z,11Z,14Z,16E)-OH(18)); PA(a-17:0/20:5(5Z,8Z,11Z,14Z,16E)-OH(18R)); PA(a-17:0/20:5(6E,8Z,11Z,14Z,17Z)-OH(5)); PA(a-17:0/20:5(7Z,9Z,11E,13E,17Z)-3OH(5,6,15)); PA(a-17:0/22:5(4Z,7Z,10Z,13Z,19Z)-O(16,17)); PA(a-17:0/22:6(4Z,7Z,10Z,12E,16Z,19Z)-OH(14)); PA(a-17:0/22:6(4Z,7Z,10Z,13E,15E,19Z)-OH(17)); PA(a-17:0/22:6(4Z,7Z,11E,13Z,15E,19Z)-2OH(10S,17)); PA(a-17:0/22:6(4Z,8Z,10Z,13Z,16Z,19Z)-OH(7)); PA(a-17:0/22:6(5Z,7Z,10Z,13Z,16Z,19Z)-OH(4)); PA(a-17:0/22:6(5Z,8E,10Z,13Z,15E,19Z)-2OH(7S, 17S)); PA(a-17:0/5-iso PGF2VI); PA(a-17:0/6 keto-PGF1alpha); PA(a-17:0/LTE4); PA(a-17:0/PGD1); PA(a-17:0/PGD2); PA(a-17:0/PGE1); PA(a-17:0/PGE2); PA(a-17:0/PGF1alpha); PA(a-17:0/PGF2alpha); PA(a-17:0/PGJ2); PA(a-17:0/TXB2); PA(a-21:0/10:0); PA(a-21:0/12:0); PA(a-21:0/13:0); PA(a-21:0/14:0); PA(a-21:0/15:0); PA(a-21:0/16:0); PA(a-21:0/17:0); PA(a-21:0/18:0); PA(a-21:0/18:1(12Z)-2OH(9,10)); PA(a-21:0/18:1(12Z)-O(9S,10R)); PA(a-21:0/18:1(9Z)-O(12,13)); PA(a-21:0/18:2(10E,12Z)+=O(9)); PA(a-21:0/18:2(9Z,11E)+=O(13)); PA(a-21:0/18:3(10,12,15)-OH(9)); PA(a-21:0/18:3(9,11,15)-OH(13)); PA(a-21:0/19:0); PA(a-21:0/20:0); PA(a-21:0/20:3(5Z,11Z,14Z)-O(8,9)); PA(a-21:0/20:3(5Z,8Z,11Z)-O(14R,15S)); PA(a-21:0/20:3(5Z,8Z,14Z)-O(11S,12R)); PA(a-21:0/20:3(6,8,11)-OH(5)); PA(a-21:0/20:3(8Z,11Z,14Z)-2OH(5,6)); PA(a-21:0/20:3(8Z,11Z,14Z)-O(5,6)); PA(a-21:0/20:4(5E,8Z,12Z,14Z)-OH(11R)); PA(a-21:0/20:4(5Z,7E,11Z,14Z)-OH(9)); PA(a-21:0/20:4(5Z,8Z,10E,14Z)-OH(12S)); PA(a-21:0/20:4(5Z,8Z,11Z,13E)+=O(15)); PA(a-21:0/20:4(5Z,8Z,11Z,13E)-OH(15S)); PA(a-21:0/20:4(5Z,8Z,11Z,14Z)-OH(16R)); PA(a-21:0/20:4(5Z,8Z,11Z,14Z)-OH(17)); PA(a-21:0/20:4(5Z,8Z,11Z,14Z)-OH(18R)); PA(a-21:0/20:4(5Z,8Z,11Z,14Z)-OH(19S)); PA(a-21:0/20:4(5Z,8Z,11Z,14Z)-OH(20)); PA(a-21:0/20:4(6E,8Z,11Z,13E)-2OH(5S,15S)); PA(a-21:0/20:4(6E,8Z,11Z,14Z)+=O(5)); PA(a-21:0/20:4(6E,8Z,11Z,14Z)-OH(5S)); PA(a-21:0/20:4(6Z,8E,10E,14Z)-2OH(5S,12R)); PA(a-21:0/20:4(7E,9E,11Z,13E)-3OH(5S,6R,15S)); PA(a-21:0/20:4(8Z,11Z,14Z,17Z)-2OH(5S,6R)); PA(a-21:0/20:5(5Z,8Z,10E,14Z,17Z)-OH(12)); PA(a-21:0/20:5(5Z,8Z,11Z,14Z,16E)-OH(18)); PA(a-21:0/20:5(5Z,8Z,11Z,14Z,16E)-OH(18R)); PA(a-21:0/20:5(6E,8Z,11Z,14Z,17Z)-OH(5)); PA(a-21:0/20:5(7Z,9Z,11E,13E,17Z)-3OH(5,6,15)); PA(a-21:0/21:0); PA(a-21:0/22:0); PA(a-21:0/22:5(4Z,7Z,10Z,13Z,19Z)-O(16,17)); PA(a-21:0/22:6(4Z,7Z,10Z,12E,16Z,19Z)-OH(14)); PA(a-21:0/22:6(4Z,7Z,10Z,13E,15E,19Z)-OH(17)); PA(a-21:0/22:6(4Z,7Z,11E,13Z,15E,19Z)-2OH(10S,17)); PA(a-21:0/22:6(4Z,8Z,10Z,13Z,16Z,19Z)-OH(7)); PA(a-21:0/22:6(5Z,7Z,10Z,13Z,16Z,19Z)-OH(4)); PA(a-21:0/22:6(5Z,8E,10Z,13Z,15E,19Z)-2OH(7S, 17S)); PA(a-21:0/5-iso PGF2VI); PA(a-21:0/6 keto-PGF1alpha); PA(a-21:0/8:0); PA(a-21:0/a-13:0); PA(a-21:0/a-15:0); PA(a-21:0/a-17:0); PA(a-21:0/a-21:0); PA(a-21:0/a-25:0); PA(a-21:0/i-12:0); PA(a-21:0/i-13:0); PA(a-21:0/i-14:0); PA(a-21:0/i-15:0); PA(a-21:0/i-16:0); PA(a-21:0/i-17:0); PA(a-21:0/i-18:0); PA(a-21:0/i-19:0); PA(a-21:0/i-20:0); PA(a-21:0/i-21:0); PA(a-21:0/i-22:0); PA(a-21:0/i-24:0); PA(a-21:0/LTE4); PA(a-21:0/PGD1); PA(a-21:0/PGD2); PA(a-21:0/PGE1); PA(a-21:0/PGE2); PA(a-21:0/PGF1alpha); PA(a-21:0/PGF2alpha); PA(a-21:0/PGJ2); PA(a-21:0/TXB2); PA(a-25:0/10:0); PA(a-25:0/12:0); PA(a-25:0/13:0); PA(a-25:0/14:0); PA(a-25:0/15:0); PA(a-25:0/16:0); PA(a-25:0/17:0); PA(a-25:0/18:0); PA(a-25:0/18:1(12Z)-2OH(9,10)); PA(a-25:0/18:1(12Z)-O(9S,10R)); PA(a-25:0/18:1(9Z)-O(12,13)); PA(a-25:0/18:2(10E,12Z)+=O(9)); PA(a-25:0/18:2(9Z,11E)+=O(13)); PA(a-25:0/18:3(10,12,15)-OH(9)); PA(a-25:0/18:3(9,11,15)-OH(13)); PA(a-25:0/19:0); PA(a-25:0/20:0); PA(a-25:0/20:3(5Z,11Z,14Z)-O(8,9)); PA(a-25:0/20:3(5Z,8Z,11Z)-O(14R,15S)); PA(a-25:0/20:3(5Z,8Z,14Z)-O(11S,12R)); PA(a-25:0/20:3(6,8,11)-OH(5)); PA(a-25:0/20:3(8Z,11Z,14Z)-2OH(5,6)); PA(a-25:0/20:3(8Z,11Z,14Z)-O(5,6)); PA(a-25:0/20:4(5E,8Z,12Z,14Z)-OH(11R)); PA(a-25:0/20:4(5Z,7E,11Z,14Z)-OH(9)); PA(a-25:0/20:4(5Z,8Z,10E,14Z)-OH(12S)); PA(a-25:0/20:4(5Z,8Z,11Z,13E)+=O(15)); PA(a-25:0/20:4(5Z,8Z,11Z,13E)-OH(15S)); PA(a-25:0/20:4(5Z,8Z,11Z,14Z)-OH(16R)); PA(a-25:0/20:4(5Z,8Z,11Z,14Z)-OH(17)); PA(a-25:0/20:4(5Z,8Z,11Z,14Z)-OH(18R)); PA(a-25:0/20:4(5Z,8Z,11Z,14Z)-OH(19S)); PA(a-25:0/20:4(5Z,8Z,11Z,14Z)-OH(20)); PA(a-25:0/20:4(6E,8Z,11Z,13E)-2OH(5S,15S)); PA(a-25:0/20:4(6E,8Z,11Z,14Z)+=O(5)); PA(a-25:0/20:4(6E,8Z,11Z,14Z)-OH(5S)); PA(a-25:0/20:4(6Z,8E,10E,14Z)-2OH(5S,12R)); PA(a-25:0/20:4(7E,9E,11Z,13E)-3OH(5S,6R,15S)); PA(a-25:0/20:4(8Z,11Z,14Z,17Z)-2OH(5S,6R)); PA(a-25:0/20:5(5Z,8Z,10E,14Z,17Z)-OH(12)); PA(a-25:0/20:5(5Z,8Z,11Z,14Z,16E)-OH(18)); PA(a-25:0/20:5(5Z,8Z,11Z,14Z,16E)-OH(18R)); PA(a-25:0/20:5(6E,8Z,11Z,14Z,17Z)-OH(5)); PA(a-25:0/20:5(7Z,9Z,11E,13E,17Z)-3OH(5,6,15)); PA(a-25:0/21:0); PA(a-25:0/22:0); PA(a-25:0/22:5(4Z,7Z,10Z,13Z,19Z)-O(16,17)); PA(a-25:0/22:6(4Z,7Z,10Z,12E,16Z,19Z)-OH(14)); PA(a-25:0/22:6(4Z,7Z,10Z,13E,15E,19Z)-OH(17)); PA(a-25:0/22:6(4Z,7Z,11E,13Z,15E,19Z)-2OH(10S,17)); PA(a-25:0/22:6(4Z,8Z,10Z,13Z,16Z,19Z)-OH(7)); PA(a-25:0/22:6(5Z,7Z,10Z,13Z,16Z,19Z)-OH(4)); PA(a-25:0/22:6(5Z,8E,10Z,13Z,15E,19Z)-2OH(7S, 17S)); PA(a-25:0/5-iso PGF2VI); PA(a-25:0/6 keto-PGF1alpha); PA(a-25:0/8:0); PA(a-25:0/a-13:0); PA(a-25:0/a-15:0); PA(a-25:0/a-17:0); PA(a-25:0/a-21:0); PA(a-25:0/a-25:0); PA(a-25:0/i-12:0); PA(a-25:0/i-13:0); PA(a-25:0/i-14:0); PA(a-25:0/i-15:0); PA(a-25:0/i-16:0); PA(a-25:0/i-17:0); PA(a-25:0/i-18:0); PA(a-25:0/i-19:0); PA(a-25:0/i-20:0); PA(a-25:0/i-21:0); PA(a-25:0/i-22:0); PA(a-25:0/i-24:0); PA(a-25:0/LTE4); PA(a-25:0/PGD1); PA(a-25:0/PGD2); PA(a-25:0/PGE1); PA(a-25:0/PGE2); PA(a-25:0/PGF1alpha); PA(a-25:0/PGF2alpha); PA(a-25:0/PGJ2); PA(a-25:0/TXB2); PA(i-12:0/18:1(12Z)-2OH(9,10)); PA(i-12:0/18:1(12Z)-O(9S,10R)); PA(i-12:0/18:1(9Z)-O(12,13)); PA(i-12:0/18:2(10E,12Z)+=O(9)); PA(i-12:0/18:2(9Z,11E)+=O(13)); PA(i-12:0/18:2(9Z,11Z)); PA(i-12:0/18:3(10,12,15)-OH(9)); PA(i-12:0/18:3(9,11,15)-OH(13)); PA(i-12:0/20:3(5Z,11Z,14Z)-O(8,9)); PA(i-12:0/20:3(5Z,8Z,11Z)-O(14R,15S)); PA(i-12:0/20:3(5Z,8Z,14Z)-O(11S,12R)); PA(i-12:0/20:3(6,8,11)-OH(5)); PA(i-12:0/20:3(8Z,11Z,14Z)-2OH(5,6)); PA(i-12:0/20:3(8Z,11Z,14Z)-O(5,6)); PA(i-12:0/20:4(5E,8Z,12Z,14Z)-OH(11R)); PA(i-12:0/20:4(5Z,7E,11Z,14Z)-OH(9)); PA(i-12:0/20:4(5Z,8Z,10E,14Z)-OH(12S)); PA(i-12:0/20:4(5Z,8Z,11Z,13E)+=O(15)); PA(i-12:0/20:4(5Z,8Z,11Z,13E)-OH(15S)); PA(i-12:0/20:4(5Z,8Z,11Z,14Z)-OH(16R)); PA(i-12:0/20:4(5Z,8Z,11Z,14Z)-OH(17)); PA(i-12:0/20:4(5Z,8Z,11Z,14Z)-OH(18R)); PA(i-12:0/20:4(5Z,8Z,11Z,14Z)-OH(19S)); PA(i-12:0/20:4(5Z,8Z,11Z,14Z)-OH(20)); PA(i-12:0/20:4(6E,8Z,11Z,13E)-2OH(5S,15S)); PA(i-12:0/20:4(6E,8Z,11Z,14Z)+=O(5)); PA(i-12:0/20:4(6E,8Z,11Z,14Z)-OH(5S)); PA(i-12:0/20:4(6Z,8E,10E,14Z)-2OH(5S,12R)); PA(i-12:0/20:4(7E,9E,11Z,13E)-3OH(5S,6R,15S)); PA(i-12:0/20:4(8Z,11Z,14Z,17Z)-2OH(5S,6R)); PA(i-12:0/20:5(5Z,8Z,10E,14Z,17Z)-OH(12)); PA(i-12:0/20:5(5Z,8Z,11Z,14Z,16E)-OH(18)); PA(i-12:0/20:5(5Z,8Z,11Z,14Z,16E)-OH(18R)); PA(i-12:0/20:5(6E,8Z,11Z,14Z,17Z)-OH(5)); PA(i-12:0/20:5(7Z,9Z,11E,13E,17Z)-3OH(5,6,15)); PA(i-12:0/22:5(4Z,7Z,10Z,13Z,19Z)-O(16,17)); PA(i-12:0/22:6(4Z,7Z,10Z,12E,16Z,19Z)-OH(14)); PA(i-12:0/22:6(4Z,7Z,10Z,13E,15E,19Z)-OH(17)); PA(i-12:0/22:6(4Z,7Z,11E,13Z,15E,19Z)-2OH(10S,17)); PA(i-12:0/22:6(4Z,8Z,10Z,13Z,16Z,19Z)-OH(7)); PA(i-12:0/22:6(5Z,7Z,10Z,13Z,16Z,19Z)-OH(4)); PA(i-12:0/22:6(5Z,8E,10Z,13Z,15E,19Z)-2OH(7S, 17S)); PA(i-12:0/5-iso PGF2VI); PA(i-12:0/6 keto-PGF1alpha); PA(i-12:0/a-13:0); PA(i-12:0/a-15:0); PA(i-12:0/a-17:0); PA(i-12:0/a-21:0); PA(i-12:0/a-25:0); PA(i-12:0/i-12:0); PA(i-12:0/i-13:0); PA(i-12:0/i-14:0); PA(i-12:0/i-15:0); PA(i-12:0/i-16:0); PA(i-12:0/i-17:0); PA(i-12:0/i-18:0); PA(i-12:0/i-19:0); PA(i-12:0/i-20:0); PA(i-12:0/i-21:0); PA(i-12:0/i-22:0); PA(i-12:0/i-24:0); PA(i-12:0/LTE4); PA(i-12:0/PGD1); PA(i-12:0/PGD2); PA(i-12:0/PGE1); PA(i-12:0/PGE2); PA(i-12:0/PGF1alpha); PA(i-12:0/PGF2alpha); PA(i-12:0/PGJ2); PA(i-12:0/TXB2); PA(i-13:0/18:1(12Z)-2OH(9,10)); PA(i-13:0/18:1(12Z)-O(9S,10R)); PA(i-13:0/18:1(9Z)-O(12,13)); PA(i-13:0/18:2(10E,12Z)+=O(9)); PA(i-13:0/18:2(9Z,11E)+=O(13)); PA(i-13:0/18:2(9Z,11Z)); PA(i-13:0/18:3(10,12,15)-OH(9)); PA(i-13:0/18:3(9,11,15)-OH(13)); PA(i-13:0/20:3(5Z,11Z,14Z)-O(8,9)); PA(i-13:0/20:3(5Z,8Z,11Z)-O(14R,15S)); PA(i-13:0/20:3(5Z,8Z,14Z)-O(11S,12R)); PA(i-13:0/20:3(6,8,11)-OH(5)); PA(i-13:0/20:3(8Z,11Z,14Z)-2OH(5,6)); PA(i-13:0/20:3(8Z,11Z,14Z)-O(5,6)); PA(i-13:0/20:4(5E,8Z,12Z,14Z)-OH(11R)); PA(i-13:0/20:4(5Z,7E,11Z,14Z)-OH(9)); PA(i-13:0/20:4(5Z,8Z,10E,14Z)-OH(12S)); PA(i-13:0/20:4(5Z,8Z,11Z,13E)+=O(15)); PA(i-13:0/20:4(5Z,8Z,11Z,13E)-OH(15S)); PA(i-13:0/20:4(5Z,8Z,11Z,14Z)-OH(16R)); PA(i-13:0/20:4(5Z,8Z,11Z,14Z)-OH(17)); PA(i-13:0/20:4(5Z,8Z,11Z,14Z)-OH(18R)); PA(i-13:0/20:4(5Z,8Z,11Z,14Z)-OH(19S)); PA(i-13:0/20:4(5Z,8Z,11Z,14Z)-OH(20)); PA(i-13:0/20:4(6E,8Z,11Z,13E)-2OH(5S,15S)); PA(i-13:0/20:4(6E,8Z,11Z,14Z)+=O(5)); PA(i-13:0/20:4(6E,8Z,11Z,14Z)-OH(5S)); PA(i-13:0/20:4(6Z,8E,10E,14Z)-2OH(5S,12R)); PA(i-13:0/20:4(7E,9E,11Z,13E)-3OH(5S,6R,15S)); PA(i-13:0/20:4(8Z,11Z,14Z,17Z)-2OH(5S,6R)); PA(i-13:0/20:5(7Z,9Z,11E,13E,17Z)-3OH(5,6,15)); PA(i-13:0/22:5(4Z,7Z,10Z,13Z,19Z)-O(16,17)); PA(i-13:0/22:6(4Z,7Z,10Z,12E,16Z,19Z)-OH(14)); PA(i-13:0/22:6(4Z,7Z,10Z,13E,15E,19Z)-OH(17)); PA(i-13:0/22:6(4Z,7Z,11E,13Z,15E,19Z)-2OH(10S,17)); PA(i-13:0/22:6(4Z,8Z,10Z,13Z,16Z,19Z)-OH(7)); PA(i-13:0/22:6(5Z,7Z,10Z,13Z,16Z,19Z)-OH(4)); PA(i-13:0/22:6(5Z,8E,10Z,13Z,15E,19Z)-2OH(7S, 17S)); PA(i-13:0/5-iso PGF2VI); PA(i-13:0/6 keto-PGF1alpha); PA(i-13:0/a-13:0); PA(i-13:0/a-15:0); PA(i-13:0/a-17:0); PA(i-13:0/a-21:0); PA(i-13:0/a-25:0); PA(i-13:0/i-12:0); PA(i-13:0/i-13:0); PA(i-13:0/i-14:0); PA(i-13:0/i-15:0); PA(i-13:0/i-16:0); PA(i-13:0/i-17:0); PA(i-13:0/i-18:0); PA(i-13:0/i-19:0); PA(i-13:0/i-20:0); PA(i-13:0/i-21:0); PA(i-13:0/i-22:0); PA(i-13:0/i-24:0); PA(i-13:0/LTE4); PA(i-13:0/PGD1); PA(i-13:0/PGD2); PA(i-13:0/PGE1); PA(i-13:0/PGE2); PA(i-13:0/PGF1alpha); PA(i-13:0/PGF2alpha); PA(i-13:0/PGJ2); PA(i-13:0/TXB2); PA(i-14:0/18:1(12Z)-2OH(9,10)); PA(i-14:0/18:1(12Z)-O(9S,10R)); PA(i-14:0/18:1(9Z)-O(12,13)); PA(i-14:0/18:2(10E,12Z)+=O(9)); PA(i-14:0/18:2(9Z,11E)+=O(13)); PA(i-14:0/18:3(10,12,15)-OH(9)); PA(i-14:0/18:3(9,11,15)-OH(13)); PA(i-14:0/20:3(5Z,11Z,14Z)-O(8,9)); PA(i-14:0/20:3(5Z,8Z,11Z)-O(14R,15S)); PA(i-14:0/20:3(5Z,8Z,14Z)-O(11S,12R)); PA(i-14:0/20:3(6,8,11)-OH(5)); PA(i-14:0/20:3(8Z,11Z,14Z)-2OH(5,6)); PA(i-14:0/20:3(8Z,11Z,14Z)-O(5,6)); PA(i-14:0/20:4(5E,8Z,12Z,14Z)-OH(11R)); PA(i-14:0/20:4(5Z,7E,11Z,14Z)-OH(9)); PA(i-14:0/20:4(5Z,8Z,10E,14Z)-OH(12S)); PA(i-14:0/20:4(5Z,8Z,11Z,13E)+=O(15)); PA(i-14:0/20:4(5Z,8Z,11Z,13E)-OH(15S)); PA(i-14:0/20:4(5Z,8Z,11Z,14Z)-OH(16R)); PA(i-14:0/20:4(5Z,8Z,11Z,14Z)-OH(17)); PA(i-14:0/20:4(5Z,8Z,11Z,14Z)-OH(18R)); PA(i-14:0/20:4(5Z,8Z,11Z,14Z)-OH(19S)); PA(i-14:0/20:4(5Z,8Z,11Z,14Z)-OH(20)); PA(i-14:0/20:4(6E,8Z,11Z,13E)-2OH(5S,15S)); PA(i-14:0/20:4(6E,8Z,11Z,14Z)+=O(5)); PA(i-14:0/20:4(6E,8Z,11Z,14Z)-OH(5S)); PA(i-14:0/20:4(6Z,8E,10E,14Z)-2OH(5S,12R)); PA(i-14:0/20:4(7E,9E,11Z,13E)-3OH(5S,6R,15S)); PA(i-14:0/20:4(8Z,11Z,14Z,17Z)-2OH(5S,6R)); PA(i-14:0/20:5(5Z,8Z,10E,14Z,17Z)-OH(12)); PA(i-14:0/20:5(5Z,8Z,11Z,14Z,16E)-OH(18)); PA(i-14:0/20:5(5Z,8Z,11Z,14Z,16E)-OH(18R)); PA(i-14:0/20:5(6E,8Z,11Z,14Z,17Z)-OH(5)); PA(i-14:0/20:5(7Z,9Z,11E,13E,17Z)-3OH(5,6,15)); PA(i-14:0/22:5(4Z,7Z,10Z,13Z,19Z)-O(16,17)); PA(i-14:0/22:6(4Z,7Z,10Z,12E,16Z,19Z)-OH(14)); PA(i-14:0/22:6(4Z,7Z,10Z,13E,15E,19Z)-OH(17)); PA(i-14:0/22:6(4Z,7Z,11E,13Z,15E,19Z)-2OH(10S,17)); PA(i-14:0/22:6(4Z,8Z,10Z,13Z,16Z,19Z)-OH(7)); PA(i-14:0/22:6(5Z,7Z,10Z,13Z,16Z,19Z)-OH(4)); PA(i-14:0/22:6(5Z,8E,10Z,13Z,15E,19Z)-2OH(7S, 17S)); PA(i-14:0/5-iso PGF2VI); PA(i-14:0/6 keto-PGF1alpha); PA(i-14:0/a-13:0); PA(i-14:0/a-15:0); PA(i-14:0/a-17:0); PA(i-14:0/i-12:0); PA(i-14:0/i-13:0); PA(i-14:0/i-14:0); PA(i-14:0/i-15:0); PA(i-14:0/i-16:0); PA(i-14:0/i-17:0); PA(i-14:0/LTE4); PA(i-14:0/PGD1); PA(i-14:0/PGD2); PA(i-14:0/PGE1); PA(i-14:0/PGE2); PA(i-14:0/PGF1alpha); PA(i-14:0/PGF2alpha); PA(i-14:0/PGJ2); PA(i-14:0/TXB2); PA(i-15:0/18:1(12Z)-2OH(9,10)); PA(i-15:0/18:1(12Z)-O(9S,10R)); PA(i-15:0/18:1(9Z)-O(12,13)); PA(i-15:0/18:2(10E,12Z)+=O(9)); PA(i-15:0/18:2(9Z,11E)+=O(13)); PA(i-15:0/18:3(10,12,15)-OH(9)); PA(i-15:0/18:3(9,11,15)-OH(13)); PA(i-15:0/20:3(5Z,11Z,14Z)-O(8,9)); PA(i-15:0/20:3(5Z,8Z,11Z)-O(14R,15S)); PA(i-15:0/20:3(5Z,8Z,14Z)-O(11S,12R)); PA(i-15:0/20:3(6,8,11)-OH(5)); PA(i-15:0/20:3(8Z,11Z,14Z)-2OH(5,6)); PA(i-15:0/20:3(8Z,11Z,14Z)-O(5,6)); PA(i-15:0/20:4(5E,8Z,12Z,14Z)-OH(11R)); PA(i-15:0/20:4(5Z,7E,11Z,14Z)-OH(9)); PA(i-15:0/20:4(5Z,8Z,10E,14Z)-OH(12S)); PA(i-15:0/20:4(5Z,8Z,11Z,13E)+=O(15)); PA(i-15:0/20:4(5Z,8Z,11Z,13E)-OH(15S)); PA(i-15:0/20:4(5Z,8Z,11Z,14Z)-OH(16R)); PA(i-15:0/20:4(5Z,8Z,11Z,14Z)-OH(17)); PA(i-15:0/20:4(5Z,8Z,11Z,14Z)-OH(18R)); PA(i-15:0/20:4(5Z,8Z,11Z,14Z)-OH(19S)); PA(i-15:0/20:4(5Z,8Z,11Z,14Z)-OH(20)); PA(i-15:0/20:4(6E,8Z,11Z,13E)-2OH(5S,15S)); PA(i-15:0/20:4(6E,8Z,11Z,14Z)+=O(5)); PA(i-15:0/20:4(6E,8Z,11Z,14Z)-OH(5S)); PA(i-15:0/20:4(6Z,8E,10E,14Z)-2OH(5S,12R)); PA(i-15:0/20:4(7E,9E,11Z,13E)-3OH(5S,6R,15S)); PA(i-15:0/20:4(8Z,11Z,14Z,17Z)-2OH(5S,6R)); PA(i-15:0/20:5(5Z,8Z,10E,14Z,17Z)-OH(12)); PA(i-15:0/20:5(5Z,8Z,11Z,14Z,16E)-OH(18)); PA(i-15:0/20:5(5Z,8Z,11Z,14Z,16E)-OH(18R)); PA(i-15:0/20:5(6E,8Z,11Z,14Z,17Z)-OH(5)); PA(i-15:0/20:5(7Z,9Z,11E,13E,17Z)-3OH(5,6,15)); PA(i-15:0/22:5(4Z,7Z,10Z,13Z,19Z)-O(16,17)); PA(i-15:0/22:6(4Z,7Z,10Z,12E,16Z,19Z)-OH(14)); PA(i-15:0/22:6(4Z,7Z,10Z,13E,15E,19Z)-OH(17)); PA(i-15:0/22:6(4Z,7Z,11E,13Z,15E,19Z)-2OH(10S,17)); PA(i-15:0/22:6(4Z,8Z,10Z,13Z,16Z,19Z)-OH(7)); PA(i-15:0/22:6(5Z,7Z,10Z,13Z,16Z,19Z)-OH(4)); PA(i-15:0/22:6(5Z,8E,10Z,13Z,15E,19Z)-2OH(7S, 17S)); PA(i-15:0/5-iso PGF2VI); PA(i-15:0/6 keto-PGF1alpha); PA(i-15:0/LTE4); PA(i-15:0/PGD1); PA(i-15:0/PGD2); PA(i-15:0/PGE1); PA(i-15:0/PGE2); PA(i-15:0/PGF1alpha); PA(i-15:0/PGF2alpha); PA(i-15:0/PGJ2); PA(i-15:0/TXB2); PA(i-16:0/18:1(12Z)-2OH(9,10)); PA(i-16:0/18:1(12Z)-O(9S,10R)); PA(i-16:0/18:1(9Z)-O(12,13)); PA(i-16:0/18:2(10E,12Z)+=O(9)); PA(i-16:0/18:2(9Z,11E)+=O(13)); PA(i-16:0/18:3(10,12,15)-OH(9)); PA(i-16:0/18:3(9,11,15)-OH(13)); PA(i-16:0/20:3(5Z,11Z,14Z)-O(8,9)); PA(i-16:0/20:3(5Z,8Z,11Z)-O(14R,15S)); PA(i-16:0/20:3(5Z,8Z,14Z)-O(11S,12R)); PA(i-16:0/20:3(6,8,11)-OH(5)); PA(i-16:0/20:3(8Z,11Z,14Z)-2OH(5,6)); PA(i-16:0/20:3(8Z,11Z,14Z)-O(5,6)); PA(i-16:0/20:4(5E,8Z,12Z,14Z)-OH(11R)); PA(i-16:0/20:4(5Z,7E,11Z,14Z)-OH(9)); PA(i-16:0/20:4(5Z,8Z,10E,14Z)-OH(12S)); PA(i-16:0/20:4(5Z,8Z,11Z,13E)+=O(15)); PA(i-16:0/20:4(5Z,8Z,11Z,13E)-OH(15S)); PA(i-16:0/20:4(5Z,8Z,11Z,14Z)-OH(16R)); PA(i-16:0/20:4(5Z,8Z,11Z,14Z)-OH(17)); PA(i-16:0/20:4(5Z,8Z,11Z,14Z)-OH(18R)); PA(i-16:0/20:4(5Z,8Z,11Z,14Z)-OH(19S)); PA(i-16:0/20:4(5Z,8Z,11Z,14Z)-OH(20)); PA(i-16:0/20:4(6E,8Z,11Z,13E)-2OH(5S,15S)); PA(i-16:0/20:4(6E,8Z,11Z,14Z)+=O(5)); PA(i-16:0/20:4(6E,8Z,11Z,14Z)-OH(5S)); PA(i-16:0/20:4(6Z,8E,10E,14Z)-2OH(5S,12R)); PA(i-16:0/20:4(7E,9E,11Z,13E)-3OH(5S,6R,15S)); PA(i-16:0/20:4(8Z,11Z,14Z,17Z)-2OH(5S,6R)); PA(i-16:0/20:5(5Z,8Z,10E,14Z,17Z)-OH(12))